KBase model GCF_000247715.1: Glycine, serine and threonine metabolism
Organism: Gordonia polyisoprenivorans VH2
21 reactions and 36 genes.
The model file names no subsystems; reactions are grouped by the subsystem or pathway that their identifiers have in BiGG, VMH, KEGG or MetaCyc, so a group may be only a fragment of its pathway.

1. ATP:L-aspartate 4-phosphotransferase (rxn00337_c0), EC 2.7.2.4
   ATP + L-Aspartate <-> ADP + 4-Phospho-L-aspartate  (cytosol)
   Genes: GPOL_RS03385
   KEGG R00480

2. L-Aspartate-4-semialdehyde:NADP+ oxidoreductase (phosphorylating) (rxn01643_c0), EC 1.2.1.11
   NADPH + H+ + 4-Phospho-L-aspartate -> NADP + Phosphate + L-Aspartate4-semialdehyde  (cytosol)
   Genes: GPOL_RS03390
   KEGG R02291

3. L-Homoserine:NAD+ oxidoreductase (rxn01301_c0), EC 1.1.1.3
   NAD + L-Homoserine <-> NADH + H+ + L-Aspartate4-semialdehyde  (cytosol)
   Genes: GPOL_RS08940
   KEGG R01773

4. L-Homoserine:NADP+ oxidoreductase (rxn01302_c0), EC 1.1.1.3
   NADP + L-Homoserine <-> NADPH + H+ + L-Aspartate4-semialdehyde  (cytosol)
   Genes: GPOL_RS08940
   KEGG R01775

5. ATP:(R)-glycerate 3-phosphotransferase (rxn01102_c0), EC 2.7.1.31
   ATP + Glycerate <-> ADP + H+ + 3-Phosphoglycerate  (cytosol)
   Genes: GPOL_RS14175
   KEGG R01514

6. 3-Phospho-D-glycerate:NAD+ 2-oxidoreductase (rxn01101_c0), EC 1.1.1.95
   NAD + 3-Phosphoglycerate <-> NADH + H+ + 3-Phosphonooxypyruvate  (cytosol)
   Genes: GPOL_RS22060 and GPOL_RS02345 and GPOL_RS25245 and serA and GPOL_RS17005
   KEGG R01513

7. 3-Phosphoserine:2-oxoglutarate aminotransferase (rxn02914_c0), EC 2.6.1.52
   2-Oxoglutarate + phosphoserine <-> L-Glutamate + 3-Phosphonooxypyruvate  (cytosol)
   Genes: serC
   KEGG R04173

8. Sarcosine:oxygen oxidoreductase (demethylating) (rxn00433_c0), EC 1.5.3.1
   H2O + O2 + Sarcosine -> H2O2 + Glycine + Formaldehyde  (cytosol)
   Genes: GPOL_RS01365 and GPOL_RS01355 and GPOL_RS00255
   KEGG R00610

9. 5,10-Methylenetetrahydrofolate:glycine hydroxymethyltransferase (rxn00692_c0), EC 2.1.2.1
   H2O + Glycine + 5-10-Methylenetetrahydrofolate <-> L-Serine + Tetrahydrofolate  (cytosol)
   Genes: GPOL_RS08995 and glyA
   KEGG R00945

10. L-serine hydro-lyase [adding 1-C-(indol-3-yl)glycerol 3-phosphate; L-tryptophan and glyceraldehyde-3-phosphate-forming] (rxn01964_c0), EC 4.2.1.20
   L-Serine + Indoleglycerol phosphate -> H2O + L-Tryptophan + Glyceraldehyde3-phosphate  (cytosol)
   Genes: trpA and trpB
   KEGG R02722

11. S-aminomethyldihydrolipoylprotein:(6S)-tetrahydrofolate aminomethyltransferase (ammonia-forming) (rxn06600_c0), EC 2.1.2.10
   Tetrahydrofolate + S-Aminomethyldihydrolipoylprotein -> NH3 + 5-10-Methylenetetrahydrofolate + Dihydrolipolprotein  (cytosol)
   Genes: gcvT and gcvH
   KEGG R04125

12. dihydrolipoylprotein:NAD+ oxidoreductase (rxn06493_c0), EC 1.8.1.4
   NAD + Dihydrolipolprotein <-> NADH + H+ + Lipoylprotein  (cytosol)
   Genes: (GPOL_RS08390 and lpdA) or (gcvP and gcvH) or gcvH
   KEGG R03815

13. glycine:lipoylprotein oxidoreductase (decarboxylating and acceptor-aminomethylating) (rxn06377_c0), EC 1.4.4.2
   Glycine + H+ + Lipoylprotein -> CO2 + S-Aminomethyldihydrolipoylprotein  (cytosol)
   Genes: gcvP
   KEGG R03425

14. L-threonine acetaldehyde-lyase (glycine-forming) (rxn00541_c0), EC 4.1.2.5
   L-Threonine <-> Glycine + Acetaldehyde  (cytosol)
   Genes: GPOL_RS25460
   KEGG R00751

15. Aminoacetone:oxygen oxidoreductase(deaminating)(flavin-containing) (rxn01833_c0), EC 1.4.3.21, 1.4.3.4
   H2O + O2 + Aminoacetone -> NH3 + H2O2 + 2-Oxopropanal  (cytosol)
   Genes: GPOL_RS16690 and GPOL_RS05340 and GPOL_RS02405
   KEGG R02529

16. ATP:L-homoserine O-phosphotransferase (rxn01300_c0), EC 2.7.1.39
   ATP + L-Homoserine <-> ADP + H+ + O-Phospho-L-homoserine  (cytosol)
   Genes: thrB
   KEGG R01771

17. O-phospho-L-homoserine phosphate-lyase (adding water;L-threonine-forming) (rxn01069_c0), EC 4.2.3.1, 4.2.99.2
   H2O + O-Phospho-L-homoserine -> Phosphate + L-Threonine  (cytosol)
   Genes: thrC
   KEGG R01466

18. L-threonine ammonia-lyase (2-oxobutanoate-forming) (rxn00737_c0), EC 4.3.1.19
   L-Threonine -> NH3 + 2-Oxobutyrate  (cytosol)
   Genes: ilvA or ilvA or GPOL_RS08180
   KEGG R00996

19. O-phospho-L-serine phosphohydrolase (rxn00420_c0), EC 3.1.3.3
   H2O + phosphoserine -> Phosphate + L-Serine  (cytosol)
   Genes: serB and GPOL_RS05225 and GPOL_RS03730 and GPOL_RS14615
   KEGG R00582

20. L-cystathionine cysteine-lyase (deaminating; 2-oxobutanoate-forming) (rxn00742_c0), EC 4.4.1.1
   H2O + Cystathionine -> NH3 + L-Cysteine + 2-Oxobutyrate  (cytosol)
   Genes: GPOL_RS07485
   KEGG R01001

21. choline dehydrogenase (rxn10770_c0), EC 1.1.1.1
   NAD + Choline <-> NADH + H+ + Betaine aldehyde  (cytosol)
   Genes: mftG
   KEGG R08557

Genes: GPOL_RS08390, lpdA, gcvP, gcvH, GPOL_RS03385, GPOL_RS14175, GPOL_RS08995, glyA, GPOL_RS01365, GPOL_RS01355, GPOL_RS00255, GPOL_RS16690, GPOL_RS05340, GPOL_RS02405, GPOL_RS08940, GPOL_RS03390, ilvA, GPOL_RS08180, thrB, serB, GPOL_RS05225, GPOL_RS03730, GPOL_RS14615, thrC, GPOL_RS22060, GPOL_RS02345, GPOL_RS25245, serA, GPOL_RS17005, gcvT, GPOL_RS07485, GPOL_RS25460, mftG, trpA, trpB, serC